One subsystem of Carnobacterium_maltaromaticum_S39_bc39__testmultiplegenomes.RAST.fbamodel (TheMEMOLab/SalmonMicrobialGenomeAtlas_SMGA), a genome-scale metabolic model of Carnobacterium maltaromaticum: 6 reactions and 16 genes.
The model file names no subsystems; reactions are grouped by the subsystem or pathway that their identifiers have in BiGG, VMH, KEGG or MetaCyc, so a group may be only a fragment of its pathway.

reaction | equation | compartment | EC | gene rule | PMID
alpha,alpha-Trehalose:orthophosphate beta-D-glucosyltransferase | Phosphate + TRHL <=> D-Glucose + beta-D-Glucose 1-phosphate | cytosol_0 | 2.4.1.64 | Carnobacterium_maltaromaticum_S39_bc39__testmultiplegenomes.RAST.CDS.3396 or Carnobacterium_maltaromaticum_S39_bc39__testmultiplegenomes.RAST.CDS.3397 | -
Maltose phosphate 1 beta D glucosyltransferase | Phosphate + Maltose <=> D-Glucose + beta-D-Glucose 1-phosphate | cytosol_0 | 2.4.1.8 | Carnobacterium_maltaromaticum_S39_bc39__testmultiplegenomes.RAST.CDS.3396 or Carnobacterium_maltaromaticum_S39_bc39__testmultiplegenomes.RAST.CDS.3397 | -
alpha,alpha-Trehalose-6-phosphate phosphoglucohydrolase | H2O + Trehalose 6-phosphate <=> D-Glucose + D-glucose-6-phosphate | cytosol_0 | 3.2.1.122, 3.2.1.93 | Carnobacterium_maltaromaticum_S39_bc39__testmultiplegenomes.RAST.CDS.163 or Carnobacterium_maltaromaticum_S39_bc39__testmultiplegenomes.RAST.CDS.164 | -
beta-D-Glucose 1-phosphate 1,6-phosphomutase | beta-D-Glucose 1-phosphate <=> beta-D-Glucose 6-phosphate | cytosol_0 | 5.4.2.6 | Carnobacterium_maltaromaticum_S39_bc39__testmultiplegenomes.RAST.CDS.3395 | -
Maltose-6'-phosphate 6-phosphoglucohydrolase | H2O + maltose-6-phosphate => D-Glucose + D-glucose-6-phosphate | cytosol_0 | 3.2.1.122 | Carnobacterium_maltaromaticum_S39_bc39__testmultiplegenomes.RAST.CDS.1135 | -
cellobiose glucohydrolase | H2O + CELB => 2 D-Glucose | cytosol_0 | 3.2.1.21, 3.2.1.74 | Carnobacterium_maltaromaticum_S39_bc39__testmultiplegenomes.RAST.CDS.4556 or Carnobacterium_maltaromaticum_S39_bc39__testmultiplegenomes.RAST.CDS.2932 or Carnobacterium_maltaromaticum_S39_bc39__testmultiplegenomes.RAST.CDS.2934 or Carnobacterium_maltaromaticum_S39_bc39__testmultiplegenomes.RAST.CDS.743 or Carnobacterium_maltaromaticum_S39_bc39__testmultiplegenomes.RAST.CDS.4555 or Carnobacterium_maltaromaticum_S39_bc39__testmultiplegenomes.RAST.CDS.2933 or Carnobacterium_maltaromaticum_S39_bc39__testmultiplegenomes.RAST.CDS.4543 or Carnobacterium_maltaromaticum_S39_bc39__testmultiplegenomes.RAST.CDS.4557 or Carnobacterium_maltaromaticum_S39_bc39__testmultiplegenomes.RAST.CDS.4544 or Carnobacterium_maltaromaticum_S39_bc39__testmultiplegenomes.RAST.CDS.4542 | -

Subsystem: Starch and sucrose metabolism